Thermoanaerobacter sp. X514 (ModelSEED/ProjectNotebooks), a genome-scale metabolic model of Thermoanaerobacter sp. X514: subsystems with one or two reactions
The model file names no subsystems; reactions are grouped by the subsystem or pathway that their identifiers have in BiGG, VMH, KEGG or MetaCyc, so a group may be only a fragment of its pathway.

1. ATP:lipoate adenylyltransferase, EC 2.7.7.63
   ATP + Lipoate + H+ ⇌ Lipoyl-AMP + PPi  (cytosol)
   Genes: peg_227
Subsystem: Lipoic acid metabolism

1. 6-Amino-2-oxohexanoate cyclation
   2-Oxo-6-aminocaproate → H2O + H+ + delta1-Piperideine-2-carboxylate  (cytosol)
   Genes: none (spontaneous)
2. L-Lysine carboxy-lyase, EC 4.1.1.18
   L-Lysine + H+ → Cadaverine + CO2  (cytosol)
   Genes: peg_51 or peg_1402
Subsystem: Lysine degradation

1. Acetoin dehydrogenase, EC 2.3.1.190
   CoA + ACTN + NAD ⇌ Acetaldehyde + Acetyl-CoA + NADH + H+  (cytosol)
   Genes: peg_1981 or peg_729 or peg_1980 or peg_1986 or peg_1978
Subsystem: acetoin degradation

1. Biotin:CoA ligase (AMP-forming), EC 6.2.1.11, 6.3.4.10, 6.3.4.11
   Biotinyl-5-AMP + PPi → ATP + H+ + BIOT  (cytosol)
   Genes: peg_1033
Subsystem: Biotin metabolism

1. L-Aspartate-4-semialdehyde hydro-lyase (adding pyruvate and, EC 4.2.1.52
   Pyruvate + L-Aspartate4-semialdehyde → 2 H2O + H+ + Dihydrodipicolinate  (cytosol)
   Genes: peg_2132 or peg_397 or peg_1872
Subsystem: L-lysine biosynthesis I

1. UDP-N-acetylglucosamine:undecaprenylphosphate N-acetylglucosamine -1-phosphate transferase, EC 2.7.8.33
   Undecaprenylphosphate + UDP-N-acetylglucosamine ⇌ UMP + Undecaprenyl diphospho N-acetyl-glucosamine  (cytosol)
   Genes: peg_1513
Subsystem: enterobacterial common antigen biosynthesis

1. D-Fructose 6-phosphate:D-glyceraldehyde-3-phosphate glycolaldehyde, EC 2.2.1.1
   Glyceraldehyde3-phosphate + D-fructose-6-phosphate ⇌ D-Xylulose5-phosphate + D-Erythrose4-phosphate  (cytosol)
   Genes: peg_1877 or peg_945 or peg_946 or peg_1878
2. Sedoheptulose 1,7-bisphosphate D-glyceraldehyde-3-phosphate-lyase, EC 4.1.2.-, 4.1.2.13
   Sedoheptulose 1,7-bisphosphate ⇌ D-Erythrose4-phosphate + Glycerone-phosphate  (cytosol)
   Genes: peg_1873 or peg_86
Subsystem: Carbon fixation in photosynthetic organisms

1. 2-Aminoadipate 6-semialdehyde, EC 1.4.1.18
   2-Aminoadipate 6-semialdehyde → delta1-Piperideine-6-L-carboxylate + H2O + H+  (cytosol)
   Genes: none (spontaneous)
Subsystem: Tropane, piperidine and pyridine alkaloid biosynthesis

1. Farnesyl diphosphate:Isopentenyl diphosphate farnesyl transferase, EC 2.5.1.-
   Isopentenyldiphosphate + Farnesyldiphosphate → trans,trans,cis-Geranylgeranyl diphosphate + PPi  (cytosol)
   Genes: peg_1618
Subsystem: rubber biosynthesis

1. Phosphoenolpyruvate:glycerone phosphotransferase, EC 2.7.1.121
   Phosphoenolpyruvate + Glycerone ⇌ Glycerone-phosphate + Pyruvate  (cytosol)
   Genes: peg_1000 or peg_1002 or peg_1001 or peg_1865 or peg_1864 or peg_1863
Subsystem: glycerol degradation V

1. acetaldehyde:NAD+ oxidoreductase (CoA-acetylating), EC 1.2.1.10
   Acetaldehyde + CoA + NAD ⇌ Acetyl-CoA + NADH + H+  (cytosol)
   Genes: peg_611
2. L-Phenylalanine:2-oxoglutarate aminotransferase, EC 2.6.1.1, 2.6.1.5, 2.6.1.57
   2-Oxoglutarate + L-Phenylalanine ⇌ L-Glutamate + Phenylpyruvate  (cytosol)
   Genes: peg_977
Subsystem: Phenylalanine metabolism

1. Acetyl-CoA:orthophosphate acetyltransferase, EC 2.3.1.8
   Acetyl-CoA + H+ + Phosphate ⇌ CoA + Acetylphosphate  (cytosol)
   Genes: peg_1694
2. ATP:acetate phosphotransferase, EC 2.7.2.1, 2.7.2.15
   Acetate + ATP + H+ ⇌ ADP + Acetylphosphate  (cytosol)
   Genes: peg_1693 or peg_1890
Subsystem: Taurine and hypotaurine metabolism

1. molybdate transport via ABC system, EC 3.6.3.29, 3.A.1.8.-
   H2O [cytosol] + ATP [cytosol] + Molybdate [extracellular space] → ADP [cytosol] + H+ [cytosol] + Molybdate [cytosol] + Phosphate [cytosol]
   Genes: peg_1362 and peg_1361 and peg_1360
Subsystem: molybdenum cofactor biosynthesis

1. rxn04712, EC 4.1.99.-
   Fumarate + 2-Methylnaphthalene → Naphthyl-2-methyl-succinic acid  (cytosol)
   Genes: peg_2273 and peg_2272
Subsystem: Naphthalene degradation

1. UDP-N-acetyl-D-mannosamine:N-acetyl-beta-D-, EC 2.4.1.187
   Undecaprenyl diphospho N-acetyl-glucosamine + UDP-N-acetyl-D-mannosamine ⇌ UDP + N-Acetyl-beta-D-mannosaminyl-1,4-N-acetyl-D- glucosaminyldiphosphoundecaprenol  (cytosol)
   Genes: INITIAL
Subsystem: poly(ribitol phosphate) wall teichoic acid biosynthesis I (B. subtilis)

1. L-Aspartate 1-carboxy-lyase, EC 4.1.1.11, 4.1.1.15
   L-Aspartate + H+ → beta-Alanine + CO2  (cytosol)
   Genes: peg_411
2. (R)-Pantoate:beta-alanine ligase (AMP-forming), EC 6.3.2.1
   beta-Alanine + ATP + Pantoate → AMP + PAN + PPi  (cytosol)
   Genes: peg_412
Subsystem: beta-Alanine metabolism

1. NADH dehydrogenase (ubiquinone-8 ), EC 1.6.5.2, 1.6.5.3, 1.6.5.9
   NADH + H+ + Ubiquinone-8 → Ubiquinol-8 + NAD  (cytosol)
   Genes: peg_2294
2. succinate dehydrogenase (irreversible), EC 1.3.5.1, 1.3.99.1
   Succinate + Ubiquinone-8 ⇌ Fumarate + Ubiquinol-8  (cytosol)
   Genes: peg_601
Subsystem: aerobic respiration I (cytochrome c)

1. GGTT, EC 2.5.1.81
   Geranylgeranyl diphosphate + Isopentenyldiphosphate → pendp + PPi  (cytosol)
   Genes: peg_1501 or peg_653 or peg_654 or peg_655
Subsystem: ophiobolin F biosynthesis

1. dihydoorotic acid dehydrogenase (quinone8), EC 1.3.3.1, 1.3.5.2
   S-Dihydroorotate + Ubiquinone-8 → Orotate + Ubiquinol-8  (cytosol)
   Genes: peg_1773 or peg_1772 or peg_1539
Subsystem: superpathway of histidine, purine, and pyrimidine biosynthesis

1. 1,4-dihydroxy-2-naphthoate octaprenyltransferase, EC 2.5.1.74
   Farnesylfarnesylgeraniol + H+ + 1-4-Dihydroxy-2-naphthoate → PPi + 2-Demethylmenaquinol 8 + CO2  (cytosol)
   Genes: peg_657
2. GTP 7,8-8,9-dihydrolase, EC 3.5.4.16
   H2O + GTP → H+ + Formate + 7,8-Dihydroneopterin 3'-triphosphate  (cytosol)
   Genes: peg_790
Subsystem: superpathway of chorismate metabolism

1. L-Alanine racemase, EC 5.1.1.1
   L-Alanine ⇌ D-Alanine  (cytosol)
   Genes: peg_941
2. D-AlanineD-Alanine ligase (ADP-forming), EC 6.3.2.4
   2 D-Alanine + ATP → ADP + H+ + Ala-Ala + Phosphate  (cytosol)
   Genes: peg_594 or peg_1745
Subsystem: D-Alanine metabolism

1. D-Glucose-6-phosphate:NADP+ 1-oxoreductase, EC 1.1.1.363, 1.1.1.49
   NADP + D-glucose-6-phosphate ⇌ 6-phospho-D-glucono-1-5-lactone + H+ + NADPH  (cytosol)
   Genes: peg_1382
Subsystem: pentose phosphate pathway (oxidative branch) I

1. ATP:D-glucose 6-phosphotransferase, EC 2.7.1.1, 2.7.1.2
   ATP + D-Glucose ⇌ ADP + D-glucose-6-phosphate  (cytosol)
   Genes: peg_969 or peg_1036 or peg_48
2. myo-Inositol:NAD+ 2-oxidoreductase, EC 1.1.1.18
   L-Inositol + NAD ⇌ 2-Inosose + NADH + H+  (cytosol)
   Genes: peg_970 or peg_965
Subsystem: Streptomycin biosynthesis

1. fatty-acid--CoA ligase (octadecanoate), EC 6.2.1.3
   CoA + ATP + H+ + ocdca → AMP + strcoa + PPi  (cytosol)
   Genes: peg_1037
2. fatty-acid--CoA ligase (tetradecanoate), EC 6.2.1.3
   CoA + Myristic acid + ATP + H+ → Myristoyl-CoA + AMP + PPi  (cytosol)
   Genes: peg_1037
Subsystem: long-chain fatty acid activation

1. membrane alanyl aminopeptidase, EC 3.4.11.1, 3.4.11.2, 3.4.11.23
   H2O + Cys-Gly ⇌ L-Cysteine + Glycine  (cytosol)
   Genes: peg_2124 or peg_1485 or peg_866
Subsystem: Glutathione metabolism

1. stearoyl-glycerol-3-phosphate O-acyltransferase, EC 2.3.1.15
   strcoa + Glycerol-3-phosphate → CoA + 1-octadecanoyl-sn-glycerol 3-phosphate  (cytosol)
   Genes: peg_1689 and peg_1930
Subsystem: superpathway of phospholipid biosynthesis I (bacteria)

1. arsenite transporter via uniport
   Arsenite [cytosol] ⇌ Arsenite [extracellular space]
   Genes: peg_1555
Subsystem: arsenic detoxification (mammals)

1. Succinate:(acceptor) oxidoreductase, EC 1.3.99.1
   Succinate + FAD ⇌ Fumarate + FADH2  (cytosol)
   Genes: peg_601
Subsystem: Carbon fixation pathways in prokaryotes

1. ATP:Sedoheptulose 7-phosphate 1-phosphotransferase, EC 2.7.1.11
   Sedoheptulose7-phosphate + ATP ⇌ ADP + Sedoheptulose 1,7-bisphosphate  (cytosol)
   Genes: peg_1164
Subsystem: sedoheptulose bisphosphate bypass

1. Pyrophosphate phosphohydrolase, EC 3.6.1.1
   H2O + PPi → 2 H+ + 2 Phosphate  (cytosol)
   Genes: peg_904 or peg_676
Subsystem: (aminomethyl)phosphonate degradation

1. L-2-amino-3-oxobutanoate decarboxylation (spontaneous)
   L-2-Amino-acetoacetate + H+ → Aminoacetone + CO2  (cytosol)
   Genes: none (spontaneous)
Subsystem: aminopropanol phosphate biosynthesis II

1. glycerol transport in/out via diffusion reversible
   Glycerol [cytosol] ⇌ Glycerol [extracellular space]
   Genes: peg_1894 or peg_994
Subsystem: glycerol degradation I

1. 2,4,6/3,5-Pentahydroxycyclohexanone hydro-lyase, EC 4.2.1.44
   2-Inosose → H2O + DKDI  (cytosol)
   Genes: peg_963
Subsystem: Inositol phosphate metabolism

1. rxn04454, EC 4.2.99.21
   Isochorismate → SALC + Pyruvate  (cytosol)
   Genes: peg_2273 and peg_2272
Subsystem: Biosynthesis of siderophore group nonribosomal peptides

1. (S)-3-methyl-2-oxopentanoate:NAD+ 2-oxidoreductase, EC 1.2.1.-, 1.2.1.25
   CoA + 3MOP + NAD ⇌ NADH + 2-Methylbutyryl-CoA + CO2  (cytosol)
   Genes: GAP
Subsystem: L-isoleucine degradation I